# Degradation of aromatic compounds - Staphylococcus aureus subsp. aureus JH1 (MRSA/VSSA)
KEGG pathway sah01220
Organism: Staphylococcus aureus subsp. aureus JH1 (MRSA/VSSA) (Prokaryotes > Bacteria > Bacilli > Staphylococcus)
Derived from the reference map by orthology, which does not show that the pathway is active here.
Class: Pathway map

## Reactions
Catechol => 2-Hydroxymuconate semialdehyde. Catechol + Oxygen <=> 2-Hydroxymuconate semialdehyde (R00816, EC 1.13.11.2). Catalysed by catechol 2,3-dioxygenase: SaurJH1_1278, SaurJH1_2597.
2-Hydroxymuconate <=> gamma-Oxalocrotonate (R03966, EC 5.3.2.6). Catalysed by 4-oxalocrotonate tautomerase: SaurJH1_1453.
Acetaldehyde => Acetyl-CoA. Acetaldehyde + CoA + NAD+ <=> Acetyl-CoA + NADH + H+ (R00228, EC 1.2.1.10). Catalysed by acetaldehyde dehydrogenase / alcohol dehydrogenase: SaurJH1_0139.
4-Methylcatechol => 2-Hydroxy-5-methyl-cis,cis-muconic semialdehyde. 4-Methylcatechol + Oxygen <=> 2-Hydroxy-5-methyl-cis,cis-muconic semialdehyde (R05295, EC 1.13.11.2). Catalysed by catechol 2,3-dioxygenase: SaurJH1_1278, SaurJH1_2597.
2-Hydroxy-5-methyl-cis,cis-muconate <=> 2-Oxo-5-methyl-cis-muconate (R05389, EC 5.3.2.6). Catalysed by 4-oxalocrotonate tautomerase: SaurJH1_1453.
2,3-Dihydroxytoluene => 2-Hydroxy-6-keto-2,4-heptadienoate. 2,3-Dihydroxytoluene + Oxygen <=> 2-Hydroxy-6-keto-2,4-heptadienoate (R04089, EC 1.13.11.2). Catalysed by catechol 2,3-dioxygenase: SaurJH1_1278, SaurJH1_2597.
3-Vinylcatechol => 2-Hydroxy-6-oxoocta-2,4,7-trienoate. 3-Vinylcatechol + Oxygen <=> 2-Hydroxy-6-oxoocta-2,4,7-trienoate (R05404, EC 1.13.11.2). Catalysed by catechol 2,3-dioxygenase: SaurJH1_1278, SaurJH1_2597.
1-Hydroxymethylnaphthalene => 1-Naphthaldehyde. 1-Hydroxymethylnaphthalene + NAD+ <=> 1-Naphthaldehyde + NADH + H+ (R06917, EC 1.1.1.1). Catalysed by acetaldehyde dehydrogenase / alcohol dehydrogenase: SaurJH1_0139; alcohol dehydrogenase, propanol-preferring: SaurJH1_0643.
(2-Naphthyl)methanol => 2-Naphthaldehyde. (2-Naphthyl)methanol + NAD+ <=> 2-Naphthaldehyde + NADH + H+ (R06927, EC 1.1.1.1). Catalysed by acetaldehyde dehydrogenase / alcohol dehydrogenase: SaurJH1_0139; alcohol dehydrogenase, propanol-preferring: SaurJH1_0643.
